Prevotella_sp._TF2-5_[PrespTF25_FD]-draft (thh32/MiMiC2): EXC-STARCH-N27
Organism: Prevotella sp.
8 reactions and 6 genes.

- H2O + ATP => H+ + ADP + Phosphate in the cytosol. ATP phosphohydrolase (protein-secreting) (EC 7.3.2.7, 3.6.3.30), encoded by (scaffold00011_61612_62343 and scaffold00011_56305_57810) or scaffold00004_76331_77059 or scaffold00005_44229_46007 or scaffold00005_25558_24038.
- H2O [cytosol] + ATP [cytosol] + Amylotriose [extracellular space] => H+ [cytosol] + ADP [cytosol] + Phosphate [cytosol] + Amylotriose [cytosol]. ATP phosphohydrolase (disaccharide-importing) (EC 7.5.2.1, 3.6.3.19), encoded by scaffold00005_44229_46007.
- Starch <=> Dextrin in the cytosol. alpha-amylase (EC 3.2.1.1), encoded by scaffold00002_29960_31021.
- Maltotridecaose-e0 + 6 H2O => 6 Maltose + D-Glucose in the extracellular space. alpha or beta glcosidase (acting on maltotridecaose) (EC 3.2.1.1), encoded by scaffold00002_29960_31021.
- H2O [cytosol] + ATP [cytosol] + Maltose [extracellular space] => H+ [cytosol] + ADP [cytosol] + Phosphate [cytosol] + Maltose [cytosol]. Maltose-ABC transport (EC 7.5.2.1, 3.6.3.19), encoded by scaffold00005_44229_46007.
- 3 H2O + Maltooctaose-e0 => 4 Maltose in the extracellular space. alpha or beta glcosidase (acting on maltooctaose) (EC 3.2.1.1), encoded by scaffold00002_29960_31021.
- 2 H2O + Maltohexaose-e0 => 3 Maltose in the extracellular space. alpha or beta glcosidase (acting on maltohexose) (EC 3.2.1.1), encoded by scaffold00002_29960_31021.
- 5 H2O + Maltoundecaose-e0 => 5 Maltose + D-Glucose in the extracellular space. alpha or beta glcosidase (acting on maltoundecaose) (EC 3.2.1.1), encoded by scaffold00002_29960_31021.